AGORA2 Staphylococcus aureus M1275: Drug metabolism
Organism: Staphylococcus aureus M1275
4 reactions and 3 genes.

reaction | equation | compartment | EC | gene rule | PMID
5-aminosalicylic acid acetylation | 5-Aminosalicylic Acid (Mesalamine) [extracellular space] + Acetyl-CoA [cytosol] -> N-Acetyl-5-Aminosalicylic Acid [extracellular space] + Coenzyme A [cytosol] | several | - | 1169272.3.2624_49.peg | -
Glycerone Phosphate Phosphohydrolase (Fostamatinib) | O2 [extracellular space] + R788 (Fostamatinib) [extracellular space] -> Carbon dioxide [extracellular space] + proton [cytosol] + hydrogenphosphate [cytosol] + R406 [extracellular space] | several | - | 1169272.3.2553.peg | -
Cytidine Deaminase (Gemcitabine) | Gemcitabine + Water + proton -> 2,2-Difluorodeoxyuridine + Ammonium | cytosol | - | 1169272.3.1520.peg | -
5-aminosalicylic acid acetylation | Acetyl-CoA [cytosol] + Isoniazid [extracellular space] <-> N-Acetylisoniazid [extracellular space] + Coenzyme A [cytosol] | several | - | 1169272.3.2624_49.peg | -

Genes: 1169272.3.2624_49.peg, 1169272.3.2553.peg, 1169272.3.1520.peg